Nitrogen metabolism in Mycobacterium marinum (strain ATCC BAA-535 / M)
Subsystem of Path2Models BMID000000140869, a genome-scale metabolic model of Mycobacterium marinum (strain ATCC BAA-535 / M). It holds 15 reactions and 35 genes.
The model assigns no subsystems; reactions are grouped by the KEGG pathway of their KEGG reaction, so a group may be only a fragment of its pathway. Arrows are two-way because the pipeline did not curate directions.

reaction | equation | compartment | EC | gene rule | PMID
MNXR32767_i: L-Glutamate:ammonia ligase (ADP-forming) | H(+) + L-glutamine zwitterion + ADP + phosphate <=> NH4(+) + ATP + L-glutamate | intracellular | 6.3.1.2 | MMAR_2763 or MMAR_3289 or MMAR_3294 or MMAR_3549 or MMAR_1548 or MetaCyc_GJOB_2781_MONOMER or MetaCyc_GJOB_3308_MONOMER or MetaCyc_GJOB_3313_MONOMER | -
MNXR31609_i: L-Glutamate:NADP+ oxidoreductase (transaminating) | H(+) + 2-oxoglutarate + L-glutamine zwitterion + NADPH <=> NADP(+) + 2 L-glutamate | intracellular | 1.4.1.13 | MMAR_5412 or MMAR_5413 or MMAR_3829 or MMAR_3245 or MetaCyc_GJOB_1232_MONOMER or MetaCyc_GJOB_3428_MONOMER or MetaCyc_GJOB_5465_MONOMER | -
MNXR31608_i: L-glutamate:NAD+ oxidoreductase (transaminating) | H(+) + NADH(2-) + 2-oxoglutarate + L-glutamine zwitterion <=> NAD(+) + 2 L-glutamate | intracellular | 1.4.1.14 | MMAR_5412 or MMAR_5413 or MMAR_3829 or MMAR_3245 or MetaCyc_GJOB_1232_MONOMER or MetaCyc_GJOB_5465_MONOMER | -
MNXR32818_i: L-glutamate:NAD+ oxidoreductase (deaminating) | H2O + NAD(+) + L-glutamate <=> H(+) + NADH(2-) + NH4(+) + 2-oxoglutarate | intracellular | 1.4.1.2, 1.4.1.3, 1.4.1.4 | MMAR_3829 or MMAR_5412 or MMAR_5413 | -
MNXR33333_i: L-Glutamate:NADP+ oxidoreductase (deaminating) | H2O + NADP(+) + L-glutamate <=> H(+) + NH4(+) + 2-oxoglutarate + NADPH | intracellular | 1.4.1.13, 1.4.1.2, 1.4.1.3, 1.4.1.4 | MMAR_3829 or MMAR_5412 or MMAR_5413 or MetaCyc_GJOB_1232_MONOMER or MetaCyc_GJOB_3428_MONOMER or MetaCyc_GJOB_5465_MONOMER | -
MNXR35431_i: L-glutamate:ferredoxin oxidoreductase (transaminating) | 2 H(+) + 2 reduced ferredoxin + 2-oxoglutarate + L-glutamine zwitterion <=> 2 oxidized ferredoxin + 2 L-glutamate | intracellular | 1.4.7.1 | MetaCyc_GJOB_1232_MONOMER or MetaCyc_GJOB_5465_MONOMER or MetaCyc_GJOB_5466_MONOMER | -
MNXR56716_i: Ammonia:ferredoxin oxidoreductase | 7 H(+) + nitrite + 6 reduced ferredoxin <=> NH4(+) + 6 oxidized ferredoxin + 2 H2O | intracellular | 1.7.7.1 | MMAR_0516 or MMAR_0517 | -
MNXR55793_i: NIRBD-RXN.c | 5 H(+) + 3 NADH(2-) + nitrite <=> NH4(+) + 2 H2O + 3 NAD(+) | intracellular | 1.6.6.-, 1.7.1.4 | MMAR_0516 or MMAR_0517 | -
MNXR55794_i: Nitrite reductase (NAD(P)H) | 5 H(+) + nitrite + 3 NADPH <=> NH4(+) + 2 H2O + 3 NADP(+) | intracellular | 1.7.1.4 | MMAR_0516 or MMAR_0517 or MetaCyc_GJOB_514_MONOMER or MetaCyc_GJOB_515_MONOMER | -
MNXR16264_i: ammonia:ferricytochrome-c oxidoreductase | 6 H(+) + nitrite + 6 ferrocytochrome c <=> NH4(+) + 2 H2O + 6 ferricytochrome c | intracellular | 1.7.2.2 | MMAR_0516 or MMAR_0517 | -
MNXR6370_i: Carbon-dioxide:ammonia ligase (ADP-forming,carbamate-phosphorylating) | 3 H(+) + carbamoyl phosphate(2-) + 2 ADP + phosphate <=> CO(2) + NH4(+) + H2O + 2 ATP | intracellular | 6.3.4.16 | MetaCyc_GJOB_2213_MONOMER or MetaCyc_GJOB_2214_MONOMER | -
MNXR2856_i: carbonate hydro-lyase (carbon-dioxide-forming) | H(+) + bicarbonate <=> CO(2) + H2O | intracellular | 1.6.5.4, 4.2.1.1 | MMAR_1266 or MMAR_4135 or MMAR_5088 or MetaCyc_GJOB_912_MONOMER or MetaCyc_GJOB_913_MONOMER or MetaCyc_GJOB_1427_MONOMER or MetaCyc_GJOB_4167_MONOMER or MetaCyc_GJOB_5130_MONOMER | -
MNXR8787_i: Cyanate C-N-lyase | H(+) + CO(2) + carbamate <=> H(+) + isocyanic acid + bicarbonate | intracellular | 4.2.1.104 | MMAR_0960 or MetaCyc_GJOB_961_MONOMER | -
MNXR8788_i: carbamate hydro-lyase | 2 H(+) + carbamate <=> CO(2) + NH4(+) | intracellular | 3.5.1.110, 4.2.1.104 | MetaCyc_GJOB_961_MONOMER | -
MNXR59104_i: ethylnitronate:oxygen 2-oxidoreductase (nitrite-forming) | H(+) + nitrite + H2O + flavin mononucleotide + acetaldehyde <=> FMNH2 + nitroethane + dioxygen | intracellular | 1.13.12.16 | MMAR_1721 or MMAR_1927 or MMAR_2084 | -